Organism: Mus musculus
Category: Metabolic
Propagated by homology from PW017964

Description
A triglyceride (TG, triacylglycerol, TAG, or triacylglyceride) is an ester derived from glycerol and three fatty acids. Triglycerides are the main constituents of body fat in humans and other animals, as well as vegetable fat. They are also present in the blood to enable the bidirectional transference of adipose fat and blood glucose from the liver, and are a major component of human skin oils. (Wikipedia) De novo biosynthesis of triglycerides is also known as the phosphatidic acid pathway, and it is mainly associated with the liver and adipose tissue. All membrane-localized enzymes are coloured dark green in the image. First, dihydroxyacetone phosphate (or glycerone phosphate) from glycolysis is used by the cytosolic enzyme glycerol-3-phosphate dehydrogenase [NAD(+)] to synthesize sn-glycerol 3-phosphate. Second, the mitochondrial outer membrane enzyme glycerol-3-phosphate acyltransferase esterifies an acyl-group to the sn-1 position of sn-glycerol 3-phosphate to form 1-acyl-sn-glycerol 3-phosphate (lysophosphatidic acid or LPA). The next three steps are localized to the endoplasmic reticulum membrane. The enzyme 1-acyl-sn-glycerol-3-phosphate acyltransferase converts LPA into phosphatidic acid (1,2-diacyl-sn-glycerol 3-phosphate) by esterifying an acyl-group to the sn-2 position of the glycerol backbone. Next, magnesium-dependent phosphatidate phosphatase catalyzes the conversion of phosphatidic acid into diacylglycerol. Last, the enzyme diacylglycerol O-acyltransferase synthesizes triacylglycerol from diacylglycerol and a fatty acyl-CoA.

Reactions among these elements
1. Dihydroxyacetone phosphate + NADH => Glycerol 3-phosphate + NAD; catalysed by Glycerol-3-phosphate dehydrogenase [NAD(+)], cytoplasmic (Gpd1)
2. Pentadecanoyl-CoA + Glycerol 3-phosphate => Coenzyme A + LysoPA(15:0/0:0); catalysed by Glycerol-3-phosphate acyltransferase (Gpam), glycerol-3-phosphate acyltransferase
3. LysoPA(15:0/0:0) + Tetracosanoyl-CoA   => Coenzyme A + PA(15:0/24:0); catalysed by 1-Acyl-sn-glycerol-3-phosphate acyltransferase (Agpat2)
4. PA(15:0/24:0) + Water => DG(15:0/24:0/0:0) + Phosphate; catalysed by Phosphatidate phosphatase (Lpin1)
5. DG(15:0/24:0/0:0) + Linoleoyl-CoA => TG(15:0/24:0/18:2(9Z,12Z)) + Coenzyme A; catalysed by Diacylglycerol O-acyltransferase

Proteins
Glycerol-3-phosphate dehydrogenase [NAD(+)], cytoplasmic (Gpd1, P13707)

Metabolites
Coenzyme A; DG(15:0/24:0/0:0); Dihydroxyacetone phosphate; Glycerol 3-phosphate; Hydrogen Ion; Linoleoyl-CoA; LysoPA(15:0/0:0); NAD; NADH; PA(15:0/24:0); Pentadecanoyl-CoA; Phosphate; Tetracosanoyl-CoA  ; TG(15:0/24:0/18:2(9Z,12Z)); Water

Pathway: De Novo Triacylglycerol Biosynthesis TG(15:0/24:0/18:2(9Z,12Z)) (PW133989)